One subsystem of Published model iVS941_fixed, a genome-scale metabolic model of an organism that the file does not name: 23 reactions.
The model file names no subsystems; reactions are grouped by the subsystem or pathway that their identifiers have in BiGG, VMH, KEGG or MetaCyc, so a group may be only a fragment of its pathway.

1. acetate reversible transport via proton symport
   Acetate [extracellular] + H+ [extracellular] <-> Acetate [cytoplasm] + H+ [cytoplasm]

2. Alanine-Sodium symporter
   ala-L [extracellular] + Sodium [extracellular] <-> ala-L [cytoplasm] + Sodium [cytoplasm]

3. Biotin uptake
   Biotin [extracellular] + H+ [extracellular] -> Biotin [cytoplasm] + H+ [cytoplasm]

4. Cob1alamin transport via ABC system, EC 3.6.3.33
   ATP C10H12N5O13P3 [cytoplasm] + Cob(I)alamin [extracellular] + H2O [cytoplasm] -> ADP C10H12N5O10P2 [cytoplasm] + Cob(I)alamin [cytoplasm] + H+ [cytoplasm] + Phosphate [cytoplasm]

5. CO2 transporter via diffusion
   CO2 [extracellular] <-> CO2 [cytoplasm]

6. Cobalt transport via ABC system
   ATP C10H12N5O13P3 [cytoplasm] + Co2+ [extracellular] + H2O [cytoplasm] -> ADP C10H12N5O10P2 [cytoplasm] + Co2+ [cytoplasm] + H+ [cytoplasm] + Phosphate [cytoplasm]

7. CO transporter via diffusion
   Carbon monoxide [cytoplasm] <-> Carbon monoxide [extracellular]

8. L-cysteine reversible transport via proton symport
   cys-L [extracellular] + H+ [extracellular] <-> cys-L [cytoplasm] + H+ [cytoplasm]

9. Glycoaldehydye reversible transport
   Glycolaldehyde [extracellular] <-> Glycolaldehyde [cytoplasm]

10. glycine reversible transport via sodium symport
   Glycine [extracellular] + Sodium [extracellular] <-> Glycine [cytoplasm] + Sodium [cytoplasm]

11. H2O transport via diffusion
   H2O [extracellular] <-> H2O [cytoplasm]

12. h2s transport diffusion
   Hydrogen sulfide [extracellular] <-> Hydrogen sulfide [cytoplasm]

13. HK gastricnon-gastric P-ATPase and ABC ATPase, EC 3.6.3.10, 3.6.3.12
   ATP C10H12N5O13P3 [cytoplasm] + H2O [cytoplasm] + Potassium [extracellular] -> ADP C10H12N5O10P2 [cytoplasm] + H+ [extracellular] + Potassium [cytoplasm] + Phosphate [cytoplasm]

14. potassium reversible transport  via proton symport
   H+ [extracellular] + Potassium [extracellular] <-> H+ [cytoplasm] + Potassium [cytoplasm]

15. potassium transport in via proton symport
   H+ [extracellular] + Potassium [extracellular] -> H+ [cytoplasm] + Potassium [cytoplasm]

16. Methanol diffusion
   Methanol [extracellular] <-> Methanol [cytoplasm]

17. Nicotinic acid uptake
   Nicotinate [extracellular] -> Nicotinate [cytoplasm]

18. NaK-exchanging ATPase, EC 3.6.3.9
   ATP C10H12N5O13P3 [cytoplasm] + H2O [cytoplasm] + Potassium [extracellular] + Sodium [cytoplasm] -> ADP C10H12N5O10P2 [cytoplasm] + H+ [cytoplasm] + Potassium [cytoplasm] + Sodium [extracellular] + Phosphate [cytoplasm]

19. sodium proton antiporter H NA is 1 1
   H+ [extracellular] + Sodium [cytoplasm] <-> H+ [cytoplasm] + Sodium [extracellular]

20. ammonia reversible transport
   Ammonium [extracellular] <-> Ammonium [cytoplasm]

21. Pantothenate reversible transport via proton symport
   H+ [extracellular] + (R)-Pantothenate [extracellular] <-> H+ [cytoplasm] + (R)-Pantothenate [cytoplasm]

22. L-proline transport in via proton symport
   H+ [extracellular] + pro-L [extracellular] -> H+ [cytoplasm] + pro-L [cytoplasm]

23. pyruvate reversible transport via proton symport
   H+ [extracellular] + Pyruvate [extracellular] <-> H+ [cytoplasm] + Pyruvate [cytoplasm]

Subsystem: Transport, extracellular